303.754 (emmamglass/ProbioticsAndWomensHealth): Nitrogen metabolism
Organism: Pseudomonas putida
9 reactions and 19 genes.
The model file names no subsystems; reactions are grouped by the subsystem or pathway that their identifiers have in BiGG, VMH, KEGG or MetaCyc, so a group may be only a fragment of its pathway.
The model names genes by KEGG entries, such as ppt:PPS_4570. These are probably homologs, not this organism's own genes.

1. ATP:carbamate phosphotransferase, EC 2.7.2.2
   Carbamate + ATP ⇌ ADP + Carbamoylphosphate  (cytosol)
   Genes: ppt:PPS_4570 or ppt:PPS_1026 or ppuh:B479_22960 or haxi:HAALTHF_04080n

2. reduced ferredoxin:dinitrogen oxidoreductase (ATP-hydrolysing), EC 1.18.6.1
   N2 + 16 H2O + 16 ATP + 8 Reducedferredoxin ⇌ 16 ADP + 16 Phosphate + 2 NH3 + 6 H+ + 8 Oxidizedferredoxin + H2  (cytosol)
   Genes: mka:MK1416 or blep:AL038_03755 or capr:EQM14_11955

3. Ferredoxin--Nitrite Reductase, EC 1.7.7.1
   7 H+ + Nitrite + 6 Reducedferredoxin ⇌ 2 H2O + NH3 + 6 Oxidizedferredoxin  (cytosol)
   Genes: fmr:Fuma_05799

4. ethylnitronate:oxygen 2-oxidoreductase (nitrite-forming), EC 1.13.12.16
   Ethylnitronate + O2 + H+ + FMNH2 ⇌ H2O + FMN + Acetaldehyde + Nitrite  (cytosol)
   Genes: ppuh:B479_16475 or ppuh:B479_02630

5. Nitrite Reductase (No-Forming), EC 1.7.2.1
   Nitrite + H+ + Cytochrome c2+ ⇌ NO + H2O + Cytochrome c3+  (cytosol)
   Genes: put:PT7_3282 or sini:GT972_07880

6. ammonia:ferricytochrome-c oxidoreductase, EC 1.7.2.2
   2 H2O + NH3 + 6 Cytochrome c3+ ⇌ 7 H+ + Nitrite + 6 Cytochrome c2+  (cytosol)
   Genes: prag:EKN56_20175 or cbra:A6J81_15195

7. Nitric-Oxide:Oxidized Azurin Oxidoreductase, EC 1.7.2.1
   Oxidized azurin + H2O + NO ⇌ Reduced azurin + H+ + Nitrite  (cytosol)
   Genes: put:PT7_3282 or sini:GT972_07880

8. ammonium-hydroxide:NADP+ oxidoreductase, EC 1.7.1.4
   3 NADH + 4 H+ + Nitrite → NH4OH + H2O + 3 NAD  (cytosol)
   Genes: ppuh:B479_06555 or aprs:BI364_15200 or pgb:H744_2c2739 or ppuh:B479_06550

9. Nitrile aminohydrolase, EC 3.5.5.1, 3.5.5.2, 3.5.5.5
   R-CN + 2 H2O ⇌ NH3 + Carboxylic acid  (cytosol)
   Genes: pse:NH8B_1273

Genes: put:PT7_3282, sini:GT972_07880, ppt:PPS_4570, ppt:PPS_1026, ppuh:B479_22960, haxi:HAALTHF_04080n, ppuh:B479_06555, aprs:BI364_15200, pgb:H744_2c2739, ppuh:B479_06550, mka:MK1416, blep:AL038_03755, capr:EQM14_11955, ppuh:B479_16475, ppuh:B479_02630, prag:EKN56_20175, cbra:A6J81_15195, pse:NH8B_1273, fmr:Fuma_05799